# Biosynthesis of cofactors - Escherichia coli O7:K1 CE10 (part 2 of 2)
KEGG pathway eoc01240
Organism: Escherichia coli O7:K1 CE10 (Prokaryotes > Bacteria > Enterobacteria > Escherichia)
Derived from the reference map by orthology, which does not show that the pathway is active here.

Pyridoxal phosphate biosynthesis, erythrose-4P => pyridoxal-P (module M00124, complete in this genome)
(3) 2-Oxo-3-hydroxy-4-phosphobutanoate <=> O-Phospho-4-hydroxy-L-threonine. O-Phospho-4-hydroxy-L-threonine + 2-Oxoglutarate <=> 2-Oxo-3-hydroxy-4-phosphobutanoate + L-Glutamate (R05085, EC 2.6.1.52). Catalysed by phosphoserine aminotransferase: serC (CE10_0934).
(4) O-Phospho-4-hydroxy-L-threonine => 2-Amino-3-oxo-4-phosphonooxybutyrate. O-Phospho-4-hydroxy-L-threonine + NAD+ <=> 2-Amino-3-oxo-4-phosphonooxybutyrate + NADH + H+ (R05681, EC 1.1.1.262). Catalysed by 4-hydroxythreonine-4-phosphate dehydrogenase: pdxA (CE10_0055).
(5) 2-Amino-3-oxo-4-phosphonooxybutyrate => 3-Amino-2-oxopropyl phosphate. 2-Amino-3-oxo-4-phosphonooxybutyrate <=> 3-Amino-2-oxopropyl phosphate + CO2 (R07406, EC 1.1.1.262). Catalysed by 4-hydroxythreonine-4-phosphate dehydrogenase: pdxA.
(6) 3-Amino-2-oxopropyl phosphate => Pyridoxine phosphate. 3-Amino-2-oxopropyl phosphate + 1-Deoxy-D-xylulose 5-phosphate <=> Pyridoxine phosphate + Orthophosphate + 2 H2O (R05838, EC 2.6.99.2). Catalysed by pyridoxine 5-phosphate synthase: pdxJ (CE10_2997).
(7) Pyridoxine phosphate => Pyridoxal phosphate. Pyridoxine phosphate + Oxygen <=> Hydrogen peroxide + Pyridoxal phosphate (R00278, EC 1.4.3.5). Catalysed by pyridoxamine 5'-phosphate oxidase: pdxH (CE10_1911).

De novo pyrimidine biosynthesis, glutamine (+ PRPP) => UMP (module M00051, complete in this genome)
(1) L-Glutamine => Carbamoyl phosphate. 2 ATP + L-Glutamine + HCO3- + H2O <=> 2 ADP + Orthophosphate + L-Glutamate + Carbamoyl phosphate (R00575, EC 6.3.5.5). Catalysed by carbamoyl-phosphate synthase large subunit: carB (CE10_0034); carbamoyl-phosphate synthase small subunit: carA (CE10_0033).
(2) Carbamoyl phosphate => N-Carbamoyl-L-aspartate. Carbamoyl phosphate + L-Aspartate <=> Orthophosphate + N-Carbamoyl-L-aspartate (R01397, EC 2.1.3.2). Catalysed by aspartate carbamoyltransferase catalytic subunit: pyrB (CE10_4992); aspartate carbamoyltransferase regulatory subunit: pyrI (CE10_4991).
(3) N-Carbamoyl-L-aspartate => (S)-Dihydroorotate. (S)-Dihydroorotate + H2O <=> N-Carbamoyl-L-aspartate (R01993, EC 3.5.2.3). Catalysed by dihydroorotase: pyrC (CE10_1141).
(4) (S)-Dihydroorotate => Orotate. (S)-Dihydroorotate + Quinone <=> Orotate + Hydroquinone (R01868, EC 1.3.5.2). Catalysed by dihydroorotate dehydrogenase: pyrD (CE10_0973).
(5) Orotate + 5-Phospho-alpha-D-ribose 1-diphosphate => Orotidine 5'-phosphate. Orotidine 5'-phosphate + Diphosphate <=> Orotate + 5-Phospho-alpha-D-ribose 1-diphosphate (R01870, EC 2.4.2.10). Catalysed by orotate phosphoribosyltransferase: pyrE (CE10_4200).
(6) Orotidine 5'-phosphate => UMP. Orotidine 5'-phosphate <=> UMP + CO2 (R00965, EC 4.1.1.23). Catalysed by orotidine-5'-phosphate decarboxylase: pyrF (CE10_1524).

Pyrimidine ribonucleotide biosynthesis, UMP => UDP/UTP,CDP/CTP (module M00052, complete in this genome)
(1) UMP <=> UDP. ATP + UMP <=> ADP + UDP (R00158, EC 2.7.4.22). Catalysed by uridylate kinase: pyrH (CE10_0173).
(2) UDP <=> UTP. ATP + UDP <=> ADP + UTP (R00156, EC 2.7.4.6). Catalysed by nucleoside-diphosphate kinase: ndk (CE10_2948).
(3) UTP => CTP. ATP + UTP + Ammonia <=> ADP + Orthophosphate + CTP (R00571, EC 6.3.4.2). Catalysed by CTP synthase: pyrG (CE10_3204). Alternatively: ATP + UTP + L-Glutamine + H2O <=> ADP + Orthophosphate + CTP + L-Glutamate (R00573, EC 6.3.4.2). Catalysed by CTP synthase: pyrG.
(4) CTP <=> CDP. ATP + CDP <=> ADP + CTP (R00570, EC 2.7.4.6). Catalysed by nucleoside-diphosphate kinase: ndk.

NAD biosynthesis, aspartate => quinolinate => NAD (module M00115, complete in this genome)
(1) L-Aspartate => Iminoaspartate. L-Aspartate + Oxygen <=> Iminoaspartate + Hydrogen peroxide (R00481, EC 1.4.3.16). Catalysed by L-aspartate oxidase: nadB (CE10_3007).
(2) Iminoaspartate => Quinolinate. Quinolinate + 2 H2O + Orthophosphate <=> Iminoaspartate + Glycerone phosphate (R04292, EC 2.5.1.72). Catalysed by quinolinate synthase: nadA (CE10_0754).
(3) Quinolinate => Nicotinate D-ribonucleotide. Nicotinate D-ribonucleotide + Diphosphate + CO2 <=> Quinolinate + 5-Phospho-alpha-D-ribose 1-diphosphate (R03348, EC 2.4.2.19). Catalysed by nicotinate-nucleotide pyrophosphorylase (carboxylating): nadC (CE10_0109).
(4) Nicotinate D-ribonucleotide => Deamino-NAD+. ATP + Nicotinate D-ribonucleotide <=> Diphosphate + Deamino-NAD+ (R03005, EC 2.7.7.18). Catalysed by nicotinate-nucleotide adenylyltransferase: nadD (CE10_0637).
(5) Deamino-NAD+ => NAD+. ATP + Deamino-NAD+ + Ammonia <=> AMP + Diphosphate + NAD+ (R00189, EC 6.3.1.5). Catalysed by NAD+ synthase: nadE (CE10_2019).

Pantothenate biosynthesis, valine/L-aspartate => pantothenate (module M00119, complete in this genome)
(1) L-Valine <=> 3-Methyl-2-oxobutanoic acid. L-Valine + 2-Oxoglutarate <=> 3-Methyl-2-oxobutanoic acid + L-Glutamate (R01214, EC 2.6.1.42). Catalysed by branched-chain amino acid aminotransferase: ilvE (CE10_4414).
(2) 3-Methyl-2-oxobutanoic acid => 2-Dehydropantoate. 5,10-Methylenetetrahydrofolate + 3-Methyl-2-oxobutanoic acid + H2O <=> Tetrahydrofolate + 2-Dehydropantoate (R01226, EC 2.1.2.11). Catalysed by 3-methyl-2-oxobutanoate hydroxymethyltransferase: panB (CE10_0136).
(3) 2-Dehydropantoate => (R)-Pantoate. (R)-Pantoate + NADP+ <=> 2-Dehydropantoate + NADPH + H+ (R02472, EC 1.1.1.169). Catalysed by 2-dehydropantoate 2-reductase: panE (CE10_0393).
(4) New starting compound: L-Aspartate => beta-Alanine. L-Aspartate <=> beta-Alanine + CO2 (R00489, EC 4.1.1.11). Catalysed by aspartate 1-decarboxylase: panD (CE10_0132).
(5) (R)-Pantoate + beta-Alanine => Pantothenate. ATP + (R)-Pantoate + beta-Alanine <=> AMP + Diphosphate + Pantothenate (R02473, EC 6.3.2.1). Catalysed by pantoate--beta-alanine ligase: panC (CE10_0135).

Coenzyme A biosynthesis, pantothenate => CoA (module M00120, complete in this genome)
(1) Pantothenate => D-4'-Phosphopantothenate. ATP + Pantothenate <=> ADP + D-4'-Phosphopantothenate (R03018, EC 2.7.1.33). Catalysed by type I pantothenate kinase: coaA (CE10_4650).
(2) D-4'-Phosphopantothenate => (R)-4'-Phosphopantothenoyl-L-cysteine. CTP + D-4'-Phosphopantothenate + L-Cysteine <=> CMP + Diphosphate + (R)-4'-Phosphopantothenoyl-L-cysteine (R04231, EC 6.3.2.5). Catalysed by phosphopantothenoylcysteine decarboxylase / phosphopantothenate---cysteine ligase: dfp (CE10_4196).
(3) (R)-4'-Phosphopantothenoyl-L-cysteine => Pantetheine 4'-phosphate. (R)-4'-Phosphopantothenoyl-L-cysteine <=> Pantetheine 4'-phosphate + CO2 (R03269, EC 4.1.1.36). Catalysed by phosphopantothenoylcysteine decarboxylase / phosphopantothenate---cysteine ligase: dfp.
(4) Pantetheine 4'-phosphate => Dephospho-CoA. ATP + Pantetheine 4'-phosphate <=> Diphosphate + Dephospho-CoA (R03035, EC 2.7.7.3). Catalysed by pantetheine-phosphate adenylyltransferase: coaD (CE10_4191).
(5) Dephospho-CoA => CoA. ATP + Dephospho-CoA <=> ADP + CoA (R00130, EC 2.7.1.24). Catalysed by dephospho-CoA kinase: coaE (CE10_0104).

Biotin biosynthesis, pimeloyl-ACP/CoA => biotin (module M00123, complete in this genome)
(1) Pimeloyl-[acyl-carrier protein] => 8-Amino-7-oxononanoate. Pimeloyl-[acyl-carrier protein] + L-Alanine <=> 8-Amino-7-oxononanoate + Acyl-carrier protein + CO2 (R10124, EC 2.3.1.47). Catalysed by 8-amino-7-oxononanoate synthase: bioF (CE10_0796), CE10_3511.
(2) New starting compound: Pimeloyl-CoA => 8-Amino-7-oxononanoate. Pimeloyl-CoA + L-Alanine <=> 8-Amino-7-oxononanoate + CoA + CO2 (R03210, EC 2.3.1.47). Catalysed by 8-amino-7-oxononanoate synthase: bioF, CE10_3511.
(3) 8-Amino-7-oxononanoate => 7,8-Diaminononanoate. S-Adenosyl-L-methionine + 8-Amino-7-oxononanoate <=> S-Adenosyl-4-methylthio-2-oxobutanoate + 7,8-Diaminononanoate (R03231, EC 2.6.1.62). Catalysed by adenosylmethionine---8-amino-7-oxononanoate aminotransferase: bioA (CE10_0794).
(4) 7,8-Diaminononanoate => Dethiobiotin. ATP + 7,8-Diaminononanoate + CO2 <=> ADP + Orthophosphate + Dethiobiotin (R03182, EC 6.3.3.3). Catalysed by dethiobiotin synthetase: bioD (CE10_0798), ynfK (CE10_1864).
(5) Dethiobiotin => Biotin. Dethiobiotin + Sulfur donor + 2 S-Adenosyl-L-methionine + 2 e- + 2 H+ <=> Biotin + 2 L-Methionine + 2 5'-Deoxyadenosine (R01078, EC 2.8.1.6). Catalysed by biotin synthase: bioB (CE10_0795).

Molybdenum cofactor biosynthesis, GTP => molybdenum cofactor (module M00880, complete in this genome)
(1) GTP => (8S)-3',8-Cyclo-7,8-dihydroguanosine 5'-triphosphate. GTP + S-Adenosyl-L-methionine + Reduced acceptor <=> (8S)-3',8-Cyclo-7,8-dihydroguanosine 5'-triphosphate + 5'-Deoxyadenosine + L-Methionine + Acceptor (R09394, EC 4.1.99.22). Catalysed by GTP 3',8-cyclase: moaA (CE10_0801).
(2) (8S)-3',8-Cyclo-7,8-dihydroguanosine 5'-triphosphate => Precursor Z. (8S)-3',8-Cyclo-7,8-dihydroguanosine 5'-triphosphate + H2O <=> Precursor Z + Diphosphate (R11372, EC 4.6.1.17). Catalysed by cyclic pyranopterin monophosphate synthase: moaC (CE10_0803).
(3) Precursor Z => Molybdopterin. Precursor Z + 2 Thiocarboxy-[sulfur-carrier protein] <=> Molybdopterin + 2 Sulfur-carrier protein (R09395, EC 2.8.1.12). Catalysed by molybdopterin synthase catalytic subunit: moaE (CE10_0805).
(4) Molybdopterin => Adenylated molybdopterin. ATP + Molybdopterin <=> Diphosphate + Adenylated molybdopterin (R09726, EC 2.7.7.75). Catalysed by molybdopterin adenylyltransferase: moaB (CE10_0802); molybdopterin adenylyltransferase: mogA (CE10_0008).
(5) Adenylated molybdopterin => Molybdoenzyme molybdenum cofactor. Adenylated molybdopterin + Molybdate <=> Molybdoenzyme molybdenum cofactor + AMP + H2O (R09735, EC 2.10.1.1). Catalysed by molybdopterin molybdotransferase: moeA (CE10_0848).

Adenine ribonucleotide biosynthesis, IMP => ADP,ATP (module M00049, complete in this genome)
(1) IMP => N6-(1,2-Dicarboxyethyl)-AMP. GTP + IMP + L-Aspartate <=> GDP + Orthophosphate + N6-(1,2-Dicarboxyethyl)-AMP (R01135, EC 6.3.4.4). Catalysed by adenylosuccinate synthase: purA (CE10_4916).
(2) N6-(1,2-Dicarboxyethyl)-AMP => AMP. N6-(1,2-Dicarboxyethyl)-AMP <=> Fumarate + AMP (R01083, EC 4.3.2.2). Catalysed by adenylosuccinate lyase: purB (CE10_1233).
(3) AMP => ADP. ATP + AMP <=> 2 ADP (R00127, EC 2.7.4.3). Catalysed by adenylate kinase: adk (CE10_0446).
(4) ADP => ATP. ATP + NDP <=> ADP + Nucleoside triphosphate (R00331, EC 2.7.4.6). Catalysed by nucleoside-diphosphate kinase: ndk.

Lipoic acid biosynthesis, plants and bacteria, octanoyl-ACP => dihydrolipoyl-E2/H (module M00881, complete in this genome)
(1) Octanoyl-[acp] => [Lipoyl-carrier protein E2]-N6-octanoyl-L-lysine. Octanoyl-[acp] + Lipoyl-carrier protein E2 <=> [Lipoyl-carrier protein E2]-N6-octanoyl-L-lysine + Acyl-carrier protein (R12427, EC 2.3.1.181). Catalysed by lipoyl(octanoyl) transferase: lipB (CE10_0628).
(2) [Lipoyl-carrier protein E2]-N6-octanoyl-L-lysine => Enzyme N6-(dihydrolipoyl)lysine. [Lipoyl-carrier protein E2]-N6-octanoyl-L-lysine + [Fe-S] cluster scaffold protein carrying a [4Fe-4S]2+ cluster + 2 S-Adenosyl-L-methionine + 2 Reduced [2Fe-2S] ferredoxin + 8 H+ <=> Enzyme N6-(dihydrolipoyl)lysine + [Fe-S] cluster scaffold protein + 2 Hydrogen sulfide + 4 Fe2+ + 2 L-Methionine + 2 5'-Deoxyadenosine + 2 Oxidized [2Fe-2S] ferredoxin (R12423, EC 2.8.1.8). Catalysed by lipoyl synthase: lipA (CE10_0626).
(3) From the substrate of step 1: Octanoyl-[acp] => [Glycine cleavage system H]-N6-octanoyl-L-lysine. Octanoyl-[acp] + Glycine cleavage system H <=> [Glycine cleavage system H]-N6-octanoyl-L-lysine + Acyl-carrier protein (R12428, EC 2.3.1.181). Catalysed by lipoyl(octanoyl) transferase: lipB.
(4) [Glycine cleavage system H]-N6-octanoyl-L-lysine => Dihydrolipoylprotein. [Glycine cleavage system H]-N6-octanoyl-L-lysine + [Fe-S] cluster scaffold protein carrying a [4Fe-4S]2+ cluster + 2 S-Adenosyl-L-methionine + 2 Reduced [2Fe-2S] ferredoxin + 8 H+ <=> Dihydrolipoylprotein + [Fe-S] cluster scaffold protein + 2 Hydrogen sulfide + 4 Fe2+ + 2 L-Methionine + 2 5'-Deoxyadenosine + 2 Oxidized [2Fe-2S] ferredoxin (R12424, EC 2.8.1.8). Catalysed by lipoyl synthase: lipA.

Glutathione biosynthesis, glutamate => glutathione (module M00118, complete in this genome)
(1) L-Glutamate => gamma-L-Glutamyl-L-cysteine. ATP + L-Glutamate + L-Cysteine <=> ADP + Orthophosphate + gamma-L-Glutamyl-L-cysteine (R00894, EC 6.3.2.2). Catalysed by glutamate---cysteine ligase: gshA (CE10_3110).
(2) gamma-L-Glutamyl-L-cysteine => Glutathione. ATP + gamma-L-Glutamyl-L-cysteine + Glycine <=> ADP + Orthophosphate + Glutathione (R00497, EC 6.3.2.3). Catalysed by glutathione synthase: gshB (CE10_3389).

Cobalamin biosynthesis, cobyrinate a,c-diamide => cobalamin (module M00122, partly present)
(1) Cob(II)yrinate a,c diamide => Adenosyl cobyrinate a,c diamide. 2 ATP + 2 Cob(II)yrinate a,c diamide + [Reduced NADPH---hemoprotein reductase] <=> 2 Triphosphate + 2 Adenosyl cobyrinate a,c diamide + [Oxidized NADPH---hemoprotein reductase] (R12184, EC 2.5.1.17). Catalysed by cob(I)alamin adenosyltransferase: CE10_0725, btuR (CE10_1510).
(2) Adenosyl cobyrinate a,c diamide => Adenosyl cobyrinate hexaamide. Reaction R05225. No gene is listed for this step.
(3) Adenosyl cobyrinate hexaamide => Adenosyl cobinamide. Reaction R07302. No gene is listed for this step.
(4) Adenosyl cobinamide => Adenosyl cobinamide phosphate. Adenosyl cobinamide + ATP <=> Adenosyl cobinamide phosphate + ADP (R05221, EC 2.7.1.156). Catalysed by adenosylcobinamide kinase / adenosylcobinamide-phosphate guanylyltransferase: cobU (CE10_2284). Alternatively: Adenosyl cobinamide + GTP <=> Adenosyl cobinamide phosphate + GDP (R06558, EC 2.7.1.156). Catalysed by adenosylcobinamide kinase / adenosylcobinamide-phosphate guanylyltransferase: cobU.
(5) Adenosyl cobinamide phosphate => Adenosine-GDP-cobinamide. Adenosyl cobinamide phosphate + GTP <=> Adenosine-GDP-cobinamide + Diphosphate (R05222, EC 2.7.7.62). Catalysed by adenosylcobinamide kinase / adenosylcobinamide-phosphate guanylyltransferase: cobU.
(6) New starting compound: Dimethylbenzimidazole => N1-(5-Phospho-alpha-D-ribosyl)-5,6-dimethylbenzimidazole. Nicotinate D-ribonucleotide + Dimethylbenzimidazole <=> Nicotinate + N1-(5-Phospho-alpha-D-ribosyl)-5,6-dimethylbenzimidazole + H+ (R04148, EC 2.4.2.21). Catalysed by nicotinate-nucleotide--dimethylbenzimidazole phosphoribosyltransferase: cobT (CE10_2282).
(7) N1-(5-Phospho-alpha-D-ribosyl)-5,6-dimethylbenzimidazole => alpha-Ribazole. N1-(5-Phospho-alpha-D-ribosyl)-5,6-dimethylbenzimidazole + H2O <=> alpha-Ribazole + Orthophosphate (R04594, EC 3.1.3.73). Catalysed by alpha-ribazole phosphatase: cobC (CE10_0636).
(8) Adenosine-GDP-cobinamide + alpha-Ribazole => Cobamide coenzyme. Cobamide coenzyme + GMP <=> Adenosine-GDP-cobinamide + alpha-Ribazole (R05223, EC 2.7.8.26). Catalysed by adenosylcobinamide-GDP ribazoletransferase: cobS (CE10_2283).

C1-unit interconversion, prokaryotes (module M00140, partly present)
(1) Tetrahydrofolate => 5,10-Methylenetetrahydrofolate. 5,10-Methylenetetrahydrofolate + Glycine + H2O <=> Tetrahydrofolate + L-Serine (R00945, EC 2.1.2.1). Catalysed by glycine hydroxymethyltransferase: glyA (CE10_2983).
(2) 5,10-Methylenetetrahydrofolate <=> 5,10-Methenyltetrahydrofolate. 5,10-Methylenetetrahydrofolate + NADP+ <=> 5,10-Methenyltetrahydrofolate + NADPH (R01220, EC 1.5.1.5). Catalysed by methylenetetrahydrofolate dehydrogenase (NADP+) / methenyltetrahydrofolate cyclohydrolase: folD (CE10_0503).
(3) 5,10-Methenyltetrahydrofolate <=> 10-Formyltetrahydrofolate. 5,10-Methenyltetrahydrofolate + H2O <=> 10-Formyltetrahydrofolate + H+ (R01655, EC 3.5.4.9). Catalysed by methylenetetrahydrofolate dehydrogenase (NADP+) / methenyltetrahydrofolate cyclohydrolase: folD.
(4) 10-Formyltetrahydrofolate => Tetrahydrofolate. Reaction R00943. No gene is listed for this step.

Further reactions
* Coproporphyrin III => Fe-coproporphyrin III. Fe-coproporphyrin III + 2 H+ <=> Coproporphyrin III + Fe2+ (R11329, EC 4.99.1.9). Catalysed by protoporphyrin/coproporphyrin ferrochelatase: hemH.
* D-Fructose 6-phosphate => D-Mannose 6-phosphate. D-Mannose 6-phosphate <=> D-Fructose 6-phosphate (R00772, EC 5.3.1.8). Catalysed by mannose-6-phosphate isomerase: manA (CE10_1885).
* D-Glucose 1-phosphate => UDP-glucose. UTP + D-Glucose 1-phosphate <=> Diphosphate + UDP-glucose (R00289, EC 2.7.7.9). Catalysed by UTP--glucose-1-phosphate uridylyltransferase: galU (CE10_1413), galF (CE10_2359).
* UDP-glucose => UDP-glucuronate. UDP-glucose + H2O + 2 NAD+ <=> UDP-glucuronate + 2 NADH + 2 H+ (R00286, EC 1.1.1.22). Catalysed by UDPglucose 6-dehydrogenase: ugd (CE10_2344).
* beta-D-Glucuronoside => D-Glucuronate. H2O + beta-D-Glucuronoside <=> D-Glucuronate + Alcohol (R01478, EC 3.2.1.31). Catalysed by beta-glucuronidase: uidA (CE10_1889).
* Thiamin monophosphate => Thiamine. Thiamin monophosphate + H2O <=> Thiamine + Orthophosphate (R02135, EC 3.1.3.1). Catalysed by alkaline phosphatase: phoA.
* 8-Amino-7-(carboxyamino)nonanoate => Dethiobiotin. 8-Amino-7-(carboxyamino)nonanoate + ATP <=> Dethiobiotin + ADP + Orthophosphate (R12934, EC 6.3.3.3). Catalysed by dethiobiotin synthetase: bioD, ynfK.
* Chorismate => 4-Amino-4-deoxychorismate. Chorismate + L-Glutamine <=> 4-Amino-4-deoxychorismate + L-Glutamate (R01716, EC 2.6.1.85). Catalysed by para-aminobenzoate synthetase component II: pabA (CE10_3882); para-aminobenzoate synthetase component I: pabB (CE10_2095).
* 4-Amino-4-deoxychorismate => 4-Aminobenzoate. 4-Amino-4-deoxychorismate <=> 4-Aminobenzoate + Pyruvate (R05553, EC 4.1.3.38). Catalysed by 4-amino-4-deoxychorismate lyase: pabC (CE10_1176).
* Phylloquinone => Phylloquinol. Phylloquinone + NADH + H+ <=> Phylloquinol + NAD+ (R03816, EC 1.6.5.2). Catalysed by NAD(P)H dehydrogenase (quinone): wrbA (CE10_1083); NAD(P)H dehydrogenase (quinone): qorB (CE10_4957).
* Heme => Heme O. Heme + H2O + trans,trans-Farnesyl diphosphate <=> Heme O + Diphosphate (R07411, EC 2.5.1.141). Catalysed by heme o synthase: cyoE (CE10_0399).
* GTP => 7,8-Dihydroneopterin 3'-triphosphate. GTP + H2O <=> 7,8-Dihydroneopterin 3'-triphosphate + Formate (R00424, EC 3.5.4.16). Catalysed by GTP cyclohydrolase IA: folE.
* 7,8-Dihydroneopterin 3'-triphosphate => 6-Pyruvoyltetrahydropterin. 7,8-Dihydroneopterin 3'-triphosphate <=> 6-Pyruvoyltetrahydropterin + Triphosphate (R04286, EC 4.2.3.12). Catalysed by 6-pyruvoyltetrahydropterin/6-carboxytetrahydropterin synthase: queD (CE10_3182).
* 4-Methyl-5-(2-phosphooxyethyl)thiazole + 4-Amino-5-hydroxymethyl-2-methylpyrimidine diphosphate => Thiamin monophosphate. 4-Amino-5-hydroxymethyl-2-methylpyrimidine diphosphate + 4-Methyl-5-(2-phosphooxyethyl)thiazole <=> Diphosphate + Thiamin monophosphate (R03223, EC 2.5.1.3). Catalysed by thiamine-phosphate pyrophosphorylase: thiE.
* Menaquinone => Menaquinol. Menaquinone + H+ + NADH <=> Menaquinol + NAD+ (R02964, EC 1.6.5.2). Catalysed by NAD(P)H dehydrogenase (quinone): wrbA; NAD(P)H dehydrogenase (quinone): qorB.
* NAD+ => NADP+. ATP + NAD+ <=> ADP + NADP+ (R00104, EC 2.7.1.23). Catalysed by NAD+ kinase: nadK (CE10_3047).
* Dihydrofolate <=> Folate. Dihydrofolate + NAD+ <=> Folate + NADH + H+ (R02235, EC 1.5.1.3). Catalysed by dihydrofolate reductase: folA.
* Folate => Tetrahydrofolate. Tetrahydrofolate + 2 NAD+ <=> Folate + 2 NADH + 2 H+ (R00937, EC 1.5.1.3). Catalysed by dihydrofolate reductase: folA.
* Tetrahydrofolate <=> THF-L-glutamate. ATP + Tetrahydrofolate + L-Glutamate <=> ADP + Orthophosphate + THF-L-glutamate (R00942, EC 6.3.2.17). Catalysed by dihydrofolate synthase / folylpolyglutamate synthase: folC.
* Folate => Tetrahydrofolate. Tetrahydrofolate + 2 NADP+ <=> Folate + 2 NADPH + 2 H+ (R00940, EC 1.5.1.3). Catalysed by dihydrofolate reductase: folA.
* Dihydrofolate <=> Folate. Dihydrofolate + NADP+ <=> Folate + NADPH + H+ (R02236, EC 1.5.1.3). Catalysed by dihydrofolate reductase: folA.
* 4-Amino-5-hydroxymethyl-2-methylpyrimidine => 4-Amino-2-methyl-5-(phosphooxymethyl)pyrimidine. ATP + 4-Amino-5-hydroxymethyl-2-methylpyrimidine <=> ADP + 4-Amino-2-methyl-5-(phosphooxymethyl)pyrimidine (R03471, EC 2.7.1.49). Catalysed by hydroxymethylpyrimidine/phosphomethylpyrimidine kinase: thiD.
* 5-(2-Hydroxyethyl)-4-methylthiazole => 4-Methyl-5-(2-phosphooxyethyl)thiazole. ATP + 5-(2-Hydroxyethyl)-4-methylthiazole <=> ADP + 4-Methyl-5-(2-phosphooxyethyl)thiazole (R04448, EC 2.7.1.50). Catalysed by hydroxyethylthiazole kinase: thiM (CE10_2418).
* Enzyme N6-(dihydrolipoyl)lysine <=> Enzyme N6-(lipoyl)lysine. Enzyme N6-(dihydrolipoyl)lysine + NAD+ <=> Enzyme N6-(lipoyl)lysine + NADH + H+ (R07618, EC 1.8.1.4). Catalysed by dihydrolipoyl dehydrogenase: lpd (CE10_0116).
* Pyridoxal <=> Pyridoxal phosphate. ATP + Pyridoxal <=> ADP + Pyridoxal phosphate (R00174, EC 2.7.1.35). Catalysed by pyridoxine kinase: pdxY (CE10_1909), pdxK (CE10_2802).
* L-Methionine => S-Adenosyl-L-methionine. Orthophosphate + Diphosphate + S-Adenosyl-L-methionine <=> ATP + L-Methionine + H2O (R00177, EC 2.5.1.6). Catalysed by S-adenosylmethionine synthetase: metK (CE10_3384).
* Nicotinamide => Nicotinate. Nicotinamide + H2O <=> Nicotinate + Ammonia (R01268, EC 3.5.1.19). Catalysed by nicotinamidase/pyrazinamidase: pncA (CE10_2048).
* Nicotinate => Nicotinate D-ribonucleotide. Nicotinate D-ribonucleotide + Diphosphate + ADP + Orthophosphate <=> Nicotinate + 5-Phospho-alpha-D-ribose 1-diphosphate + ATP + H2O + H+ (R01724, EC 6.3.4.21). Catalysed by nicotinate phosphoribosyltransferase: pncB (CE10_0959).
* Cob(I)alamin => Cobamide coenzyme. ATP + Cob(I)alamin <=> Triphosphate + Cobamide coenzyme (R01492, EC 2.5.1.154, 2.5.1.17). Catalysed by ethanolamine utilization cobalamin adenosyltransferase: eutT (CE10_2833); cob(I)alamin adenosyltransferase: CE10_0725, btuR.
* Pyridoxine <=> Pyridoxine phosphate. ATP + Pyridoxine <=> ADP + Pyridoxine phosphate (R01909, EC 2.7.1.35). Catalysed by pyridoxine kinase: pdxY, pdxK.
* L-Cysteine => [Enzyme]-S-sulfanylcysteine. [Enzyme]-cysteine + L-Cysteine <=> [Enzyme]-S-sulfanylcysteine + L-Alanine (R07460, EC 2.8.1.7). Catalysed by cysteine desulfurase: iscS (CE10_2961).
* Octanoic acid => [Lipoyl-carrier protein E2]-N6-octanoyl-L-lysine. ATP + Octanoic acid + Lipoyl-carrier protein E2 <=> [Lipoyl-carrier protein E2]-N6-octanoyl-L-lysine + AMP + Diphosphate (R12429, EC 6.3.1.20). Catalysed by lipoate---protein ligase: lplA (CE10_5191).
* 7,8-Dihydrobiopterin => Tetrahydrobiopterin. Tetrahydrobiopterin + NADP+ <=> 7,8-Dihydrobiopterin + NADPH + H+ (R11765, EC 1.5.1.3). Catalysed by dihydrofolate reductase: folA.
* THF-polyglutamate <=> THF-polyglutamate. ATP + THF-polyglutamate(n) + L-Glutamate <=> ADP + Orthophosphate + THF-polyglutamate(n+1) (R04241, EC 6.3.2.17). Catalysed by dihydrofolate synthase / folylpolyglutamate synthase: folC.

Other genes on the map
* yhbT (CE10_3687): putative lipid carrier protein, COG3154 family [K24843]

Modules complete in this genome
* Riboflavin biosynthesis, plants and bacteria, GTP => riboflavin/FMN/FAD (M00125)
* Tetrahydrofolate biosynthesis, GTP => THF (M00126)
* Thiamine biosynthesis, prokaryotes, AIR (+ DXP/tyrosine) => TMP/TPP (M00127)
* Adenine ribonucleotide biosynthesis, IMP => ADP,ATP (M00049)
* De novo pyrimidine biosynthesis, glutamine (+ PRPP) => UMP (M00051)
* Pyrimidine ribonucleotide biosynthesis, UMP => UDP/UTP,CDP/CTP (M00052)
* NAD biosynthesis, aspartate => quinolinate => NAD (M00115)
* Menaquinone biosynthesis, chorismate (+ polyprenyl-PP) => menaquinol (M00116)
* Ubiquinone biosynthesis, prokaryotes, chorismate (+ polyprenyl-PP) => ubiquinol (M00117)
* Glutathione biosynthesis, glutamate => glutathione (M00118)
* Pantothenate biosynthesis, valine/L-aspartate => pantothenate (M00119)
* Coenzyme A biosynthesis, pantothenate => CoA (M00120)
* Heme biosynthesis, plants and bacteria, glutamate => heme (M00121)
* Biotin biosynthesis, pimeloyl-ACP/CoA => biotin (M00123)
* Pyridoxal phosphate biosynthesis, erythrose-4P => pyridoxal-P (M00124)
* Pimeloyl-ACP biosynthesis, BioC-BioH pathway, malonyl-ACP => pimeloyl-ACP (M00572)
* Siroheme biosynthesis, glutamyl-tRNA => siroheme (M00846)
* Lipoic acid biosynthesis, plants and bacteria, octanoyl-ACP => dihydrolipoyl-E2/H (M00881)
* Molybdenum cofactor biosynthesis, GTP => molybdenum cofactor (M00880)
* Ubiquinone biosynthesis, O2-independent, prokaryotes, chorismate (+ polyprenyl-PP) => ubiquinol (M00989)
